Cardiolipin Biosynthesis CL(16:0/16:0/18:2(9Z,12Z)/18:1(9Z)) (SMP0077206, PW078222)

Organism: Bos taurus
Category: Metabolite Pathway / Metabolic
Propagated by homology from SMP0027008

Description:
Cardiolipin (CL) is an important component of the inner mitochondrial membrane where it constitutes about 20% of the total lipid composition. It is essential for the optimal function of numerous enzymes that are involved in mitochondrial energy metabolism. (Wikipedia) Cardiolipin biosynthesis occurs mainly in the mitochondria, but there also exists an alternative synthesis route for CDP-diacylglycerol that takes place in the endoplasmic reticulum. This second route may supplement this pathway. All membrane-localized enzymes are coloured dark green in the image. First, dihydroxyacetone phosphate (or glycerone phosphate) from glycolysis is used by the cytosolic enzyme glycerol-3-phosphate dehydrogenase [NAD(+)] to synthesize sn-glycerol 3-phosphate. Second, the mitochondrial outer membrane enzyme glycerol-3-phosphate acyltransferase esterifies an acyl-group to the sn-1 position of sn-glycerol 3-phosphate to form 1-acyl-sn-glycerol 3-phosphate (lysophosphatidic acid or LPA). Third, the enzyme 1-acyl-sn-glycerol-3-phosphate acyltransferase converts LPA into phosphatidic acid (PA or 1,2-diacyl-sn-glycerol 3-phosphate) by esterifying an acyl-group to the sn-2 position of the glycerol backbone. PA is then transferred to the inner mitochondrial membrane to continue cardiolipin synthesis. Fourth, magnesium-dependent phosphatidate cytidylyltransferase catalyzes the conversion of PA into CDP-diacylglycerol. Fifth, CDP-diacylglycerol--glycerol-3-phosphate 3-phosphatidyltransferase synthesizes phosphatidylglycerophosphate (PGP). Sixth, phosphatidylglycerophosphatase and protein-tyrosine phosphatase dephosphorylates PGP to form phosphatidylglycerol (PG). Last, cardiolipin synthase catalyzes the synthesis of cardiolipin by transferring a phosphatidyl group from a second CDP-diacylglycerol to PG. It requires a divalent metal cation cofactor.

Proteins:
Glycerol-3-phosphate dehydrogenase [NAD(+)], cytoplasmic (GPD1, Q5EA88); Phosphatidate cytidylyltransferase 2 (CDS2, A0JNC1); Dihydroxyacetone phosphate acyltransferase (GNPAT, A4IF87); CDP-diacylglycerol--glycerol-3-phosphate 3-phosphatidyltransferase, mitochondrial (PGS1, Q2KJ28); CRLS1 protein (CRLS1, A5PJS7); Protein tyrosine phosphatase, mitochondrial 1 (PTPMT1, Q2NKZ7); 1-acyl-sn-glycerol-3-phosphate acyltransferase delta (AGPAT4, Q5E9R2)

Metabolites:
CDP-DG(16:0/16:0); CDP-DG(18:2(9Z,12Z)/18:1(9Z)); CL(16:0/16:0/18:2(9Z,12Z)/18:1(9Z)); Coenzyme A; Cytidine monophosphate; Cytidine triphosphate; Dihydroxyacetone phosphate; Glycerol 3-phosphate; Hydrogen Ion; LPA(16:0/0:0); NAD; NADH; PA(16:0/16:0); PG(16:0/16:0); PGP(16:0/16:0); Palmityl-CoA; Phosphate; Pyrophosphate; Water

Reactions:
1. NADH + Dihydroxyacetone phosphate + Hydrogen Ion => NAD + Glycerol 3-phosphate; enzyme: Glycerol-3-phosphate dehydrogenase [NAD(+)], cytoplasmic (GPD1)
2. Palmityl-CoA + Glycerol 3-phosphate => Coenzyme A + LPA(16:0/0:0); enzyme: Dihydroxyacetone phosphate acyltransferase (GNPAT)
3. Palmityl-CoA + LPA(16:0/0:0) => Coenzyme A + PA(16:0/16:0); enzyme: 1-acyl-sn-glycerol-3-phosphate acyltransferase delta (AGPAT4)
4. Transport: PA(16:0/16:0) [Mitochondrial Outer Membrane] => PA(16:0/16:0) [Mitochondrial Inner Membrane]
5. Cytidine triphosphate + PA(16:0/16:0) => Pyrophosphate + CDP-DG(16:0/16:0); enzyme: Phosphatidate cytidylyltransferase 2 (CDS2); EC 2.7.7.41
6. Glycerol 3-phosphate + CDP-DG(16:0/16:0) => Cytidine monophosphate + PGP(16:0/16:0); enzyme: CDP-diacylglycerol--glycerol-3-phosphate 3-phosphatidyltransferase, mitochondrial (PGS1); EC 2.7.8.5
7. Water + PGP(16:0/16:0) => PG(16:0/16:0) + Phosphate; enzyme: Protein tyrosine phosphatase, mitochondrial 1 (PTPMT1)
8. CDP-DG(18:2(9Z,12Z)/18:1(9Z)) + PG(16:0/16:0) => Cytidine monophosphate + CL(16:0/16:0/18:2(9Z,12Z)/18:1(9Z)); enzyme: CRLS1 protein (CRLS1)

Linked pathways:
Glycolysis via Dihydroxyacetone phosphate

References:
PMID 22409430, PMID 16305752, PMID 19393038